# Microbial metabolism in diverse environments - Streptomyces cavourensis (part 2 of 2)
KEGG pathway scav01120
Organism: Streptomyces cavourensis (Prokaryotes > Bacteria > Actinomycetota > Streptomyces)
The steps and any description are KEGG's general ones. This genome's genes are matched to them by orthology.

## Further reactions
Succinate semialdehyde <=> Succinate. Succinate semialdehyde + NAD+ + H2O <=> Succinate + NADH + H+ (R00713, EC 1.2.1.16). Catalysed by succinate-semialdehyde dehydrogenase / glutarate-semialdehyde dehydrogenase: CVT27_00665, gabD2.
Succinate semialdehyde <=> Succinate. Succinate semialdehyde + NADP+ + H2O <=> Succinate + NADPH + H+ (R00714, EC 1.2.1.16, 1.2.1.79). Catalysed by succinate-semialdehyde dehydrogenase / glutarate-semialdehyde dehydrogenase: CVT27_00665, gabD2.
(S)-3-Hydroxybutanoyl-CoA <=> Acetoacetyl-CoA. (S)-3-Hydroxybutanoyl-CoA + NADP+ <=> Acetoacetyl-CoA + NADPH + H+ (R01976, EC 1.1.1.157). Catalysed by 3-hydroxybutyryl-CoA dehydrogenase: CVT27_00845, CVT27_04540, CVT27_24015, CVT27_27835, CVT27_29060.
Oxaloacetate <=> Phosphoenolpyruvate. GTP + Oxaloacetate <=> GDP + Phosphoenolpyruvate + CO2 (R00431, EC 4.1.1.32). Catalysed by phosphoenolpyruvate carboxykinase (GTP): CVT27_22015.
Oxaloacetate <=> Phosphoenolpyruvate. ITP + Oxaloacetate <=> IDP + Phosphoenolpyruvate + CO2 (R00726, EC 4.1.1.32). Catalysed by phosphoenolpyruvate carboxykinase (GTP): CVT27_22015.
Adipate semialdehyde <=> Adipate. Adipate semialdehyde + NADP+ + H2O <=> Adipate + NADPH + H+ (R05099, EC 1.2.1.4). Catalysed by NADP-dependent aldehyde dehydrogenase: CVT27_06070.
L-Glutamate <=> L-Glutamine. 2 L-Glutamate + NADP+ <=> L-Glutamine + 2-Oxoglutarate + NADPH + H+ (R00114, EC 1.4.1.13). Catalysed by glutamate synthase (NADPH) large chain: CVT27_06790; glutamate synthase (NADPH) small chain: gltD.
L-Glutamate <=> 2-Oxoglutarate. L-Glutamate + NAD+ + H2O <=> 2-Oxoglutarate + Ammonia + NADH + H+ (R00243, EC 1.4.1.2, 1.4.1.3). Catalysed by glutamate dehydrogenase (NAD(P)+): CVT27_15460; glutamate dehydrogenase: CVT27_11505.
2-Oxoglutarate <=> Succinyl-CoA. 2-Oxoglutarate + CoA + NAD+ <=> Succinyl-CoA + CO2 + NADH + H+ (R08549, EC 1.2.1.105). Catalysed by dihydrolipoyl dehydrogenase: lpdA; multifunctional 2-oxoglutarate metabolism enzyme: kgd (CVT27_23620).
L-Glutamate <=> 4-Aminobutanoate. L-Glutamate <=> 4-Aminobutanoate + CO2 (R00261, EC 4.1.1.15). Catalysed by glutamate decarboxylase: CVT27_14060.
4-Aminobutanoate <=> Succinate semialdehyde. 4-Aminobutanoate + 2-Oxoglutarate <=> Succinate semialdehyde + L-Glutamate (R01648, EC 2.6.1.19). Catalysed by 4-aminobutyrate aminotransferase: CVT27_28670; 4-aminobutyrate aminotransferase / (S)-3-amino-2-methylpropionate transaminase / 5-aminovalerate transaminase: gabT.
L-Glutamate <=> L-Glutamyl-tRNA(Glu). tRNA(Glu) + L-Glutamate + ATP <=> L-Glutamyl-tRNA(Glu) + Diphosphate + AMP (R05578, EC 6.1.1.17). Catalysed by glutamyl-tRNA synthetase: CVT27_25210.
L-Glutamyl-tRNA(Glu) <=> (S)-4-Amino-5-oxopentanoate. L-Glutamyl-tRNA(Glu) + NADPH + H+ <=> (S)-4-Amino-5-oxopentanoate + tRNA(Glu) + NADP+ (R04109, EC 1.2.1.70). Catalysed by glutamyl-tRNA reductase: CVT27_13620.
(S)-4-Amino-5-oxopentanoate <=> 5-Aminolevulinate. 5-Aminolevulinate <=> (S)-4-Amino-5-oxopentanoate (R02272, EC 5.4.3.8). Catalysed by glutamate-1-semialdehyde 2,1-aminomutase: hemL (CVT27_13455).
5-Aminolevulinate <=> Porphobilinogen. 2 5-Aminolevulinate <=> Porphobilinogen + 2 H2O (R00036, EC 4.2.1.24). Catalysed by porphobilinogen synthase: CVT27_13605.
Porphobilinogen <=> Hydroxymethylbilane. 4 Porphobilinogen + H2O <=> Hydroxymethylbilane + 4 Ammonia (R00084, EC 2.5.1.61). Catalysed by hydroxymethylbilane synthase: CVT27_13615.
Hydroxymethylbilane <=> Uroporphyrinogen III. Hydroxymethylbilane <=> Uroporphyrinogen III + H2O (R03165, EC 4.2.1.75). Catalysed by uroporphyrinogen-III synthase: CVT27_11350; uroporphyrinogen III methyltransferase / synthase: CVT27_13610.
Uroporphyrinogen III <=> Precorrin 2. 2 S-Adenosyl-L-methionine + Uroporphyrinogen III <=> 2 S-Adenosyl-L-homocysteine + Precorrin 2 (R03194, EC 2.1.1.107). Catalysed by uroporphyrin-III C-methyltransferase / precorrin-2 dehydrogenase / sirohydrochlorin ferrochelatase: cobA (CVT27_04335); uroporphyrinogen III methyltransferase / synthase: CVT27_13610.
Precorrin 2 <=> Sirohydrochlorin. Precorrin 2 + NAD+ <=> Sirohydrochlorin + NADH + H+ (R03947, EC 1.3.1.76). Catalysed by uroporphyrin-III C-methyltransferase / precorrin-2 dehydrogenase / sirohydrochlorin ferrochelatase: cobA.
Isocitrate <=> Glyoxylate. Isocitrate <=> Succinate + Glyoxylate (R00479, EC 4.1.3.1). Catalysed by isocitrate/methylisocitrate lyase: CVT27_00855.
3-Phospho-D-glycerate <=> 3-Phosphonooxypyruvate. 3-Phospho-D-glycerate + NAD+ <=> 3-Phosphonooxypyruvate + NADH + H+ (R01513, EC 1.1.1.95). Catalysed by D-3-phosphoglycerate dehydrogenase / 2-oxoglutarate reductase: CVT27_24885.
D-Fructose 6-phosphate <=> D-Erythrose 4-phosphate. D-Fructose 6-phosphate + Orthophosphate <=> Acetyl phosphate + D-Erythrose 4-phosphate + H2O (R00761, EC 4.1.2.22). Catalysed by xylulose-5-phosphate/fructose-6-phosphate phosphoketolase: CVT27_00660.
D-Fructose 6-phosphate <=> D-Fructose 1,6-bisphosphate. Diphosphate + D-Fructose 6-phosphate <=> Orthophosphate + D-Fructose 1,6-bisphosphate (R00764, EC 2.7.1.90). Catalysed by ATP-dependent phosphofructokinase / diphosphate-dependent phosphofructokinase: CVT27_02940, CVT27_24250.
D-Ribose 5-phosphate <=> 5-Phospho-alpha-D-ribose 1-diphosphate. ATP + D-Ribose 5-phosphate <=> AMP + 5-Phospho-alpha-D-ribose 1-diphosphate (R01049, EC 2.7.6.1). Catalysed by ribose-phosphate pyrophosphokinase: CVT27_12310.
Hydrogen sulfide + O-Acetyl-L-serine <=> Acetate + L-Cysteine. O-Acetyl-L-serine + Hydrogen sulfide <=> L-Cysteine + Acetate (R00897, EC 2.5.1.47). Catalysed by cysteine synthase: CVT27_02005.
L-Serine <=> 5,10-Methylenetetrahydromethanopterin. L-Serine + 5,6,7,8-Tetrahydromethanopterin <=> 5,10-Methylenetetrahydromethanopterin + Glycine + H2O (R09099, EC 2.1.2.1). Catalysed by glycine hydroxymethyltransferase: CVT27_23925, CVT27_24675, glyA.
2-Phospho-D-glycerate <=> 3-Phospho-D-glycerate (R01518, EC 5.4.2.11, 5.4.2.12). Catalysed by 2,3-bisphosphoglycerate-dependent phosphoglycerate mutase: CVT27_18360; 2,3-bisphosphoglycerate-independent phosphoglycerate mutase: CVT27_01215.
alpha-D-Glucose 6-phosphate <=> beta-D-Fructose 6-phosphate (R02740, EC 5.3.1.9). Catalysed by glucose-6-phosphate isomerase: CVT27_06300.
Homogentisate <=> 4-Maleylacetoacetate. Homogentisate + Oxygen <=> 4-Maleylacetoacetate (R02519, EC 1.13.11.5). Catalysed by homogentisate 1,2-dioxygenase: CVT27_05180.
Maleylpyruvate <=> 3-Fumarylpyruvate (R03868, EC 5.2.1.4). Catalysed by maleylpyruvate isomerase: CVT27_06375.
4-Hydroxybenzoate <=> Phenol. 4-Hydroxybenzoate <=> Phenol + CO2 (R01238, EC 4.1.1.61). Catalysed by flavin prenyltransferase: CVT27_13395.
Formaldehyde <=> Formate. Formaldehyde + NAD+ + H2O <=> Formate + NADH + H+ (R00604, EC 1.2.1.46). Catalysed by glutathione-independent formaldehyde dehydrogenase: CVT27_01415.
S-(Hydroxymethyl)glutathione <=> S-Formylglutathione. S-(Hydroxymethyl)glutathione + NAD+ <=> S-Formylglutathione + NADH + H+ (R06983, EC 1.1.1.284). Catalysed by S-(hydroxymethyl)glutathione dehydrogenase / alcohol dehydrogenase: CVT27_05150, CVT27_08220.
D-Gluconic acid <=> 6-Phospho-D-gluconate. ATP + D-Gluconic acid <=> ADP + 6-Phospho-D-gluconate (R01737, EC 2.7.1.12). Catalysed by gluconokinase: CVT27_05010.
L-Aspartate 4-semialdehyde <=> (2S,4S)-4-Hydroxy-2,3,4,5-tetrahydrodipicolinate. L-Aspartate 4-semialdehyde + Pyruvate <=> (2S,4S)-4-Hydroxy-2,3,4,5-tetrahydrodipicolinate + H2O (R10147, EC 4.3.3.7). Catalysed by 4-hydroxy-tetrahydrodipicolinate synthase: dapA (CVT27_06140), CVT27_25950.
L-2,4-Diaminobutanoate <=> 1,3-Diaminopropane. L-2,4-Diaminobutanoate <=> 1,3-Diaminopropane + CO2 (R07650, EC 4.1.1.86). Catalysed by L-2,4-diaminobutyrate decarboxylase: CVT27_06625, CVT27_10475, CVT27_28770.
Ectoine <=> 5-Hydroxyectoine. Ectoine + 2-Oxoglutarate + Oxygen <=> 5-Hydroxyectoine + Succinate + CO2 (R08050, EC 1.14.11.55). Catalysed by ectoine hydroxylase: thpD (CVT27_06035).
3-Hydroxypimeloyl-CoA <=> 3-Oxopimeloyl-CoA. 3-Hydroxypimeloyl-CoA + NAD+ <=> 3-Oxopimeloyl-CoA + NADH + H+ (R05305, EC 1.1.1.35). Catalysed by 3-hydroxyacyl-CoA dehydrogenase / enoyl-CoA hydratase / 3-hydroxybutyryl-CoA epimerase: CVT27_29870.
3-Oxopimeloyl-CoA <=> Glutaryl-CoA. 3-Oxopimeloyl-CoA + CoA <=> Glutaryl-CoA + Acetyl-CoA (R05586, EC 2.3.1.16). Catalysed by acetyl-CoA acyltransferase: CVT27_06740, CVT27_08430, CVT27_08235, CVT27_27345.
Xanthine <=> Urate. Xanthine + NAD+ + H2O <=> Urate + NADH + H+ (R02103, EC 1.17.1.4). Catalysed by xanthine dehydrogenase YagR molybdenum-binding subunit: CVT27_00675, CVT27_30835; xanthine dehydrogenase YagS FAD-binding subunit: CVT27_00680, CVT27_30830; xanthine dehydrogenase YagT iron-sulfur-binding subunit: CVT27_00685, CVT27_30825.
Urate <=> 5-Hydroxyisourate. Urate + Oxygen + H2O <=> 5-Hydroxyisourate + Hydrogen peroxide (R02106, EC 1.7.3.3). Catalysed by urate oxidase: pucL (CVT27_28220).
5-Hydroxyisourate <=> 5-Hydroxy-2-oxo-4-ureido-2,5-dihydro-1H-imidazole-5-carboxylate. 5-Hydroxyisourate + H2O <=> 5-Hydroxy-2-oxo-4-ureido-2,5-dihydro-1H-imidazole-5-carboxylate (R06601, EC 3.5.2.17). Catalysed by 5-hydroxyisourate hydrolase: uraH (CVT27_28215).
5-Hydroxy-2-oxo-4-ureido-2,5-dihydro-1H-imidazole-5-carboxylate <=> (S)-Allantoin. 5-Hydroxy-2-oxo-4-ureido-2,5-dihydro-1H-imidazole-5-carboxylate <=> (S)-Allantoin + CO2 (R06604, EC 4.1.1.97). Catalysed by 2-oxo-4-hydroxy-4-carboxy-5-ureidoimidazoline decarboxylase: CVT27_21470, uraD (CVT27_28210).
(S)-Allantoin <=> Allantoate. (S)-Allantoin + H2O <=> Allantoate (R02425, EC 3.5.2.5). Catalysed by allantoinase: allB (CVT27_28320).
Allantoate <=> (S)-Ureidoglycolate + Urea. Allantoate + H2O <=> (S)-Ureidoglycolate + Urea (R02422, EC 3.5.3.4). Catalysed by allantoicase: alc (CVT27_09835), alc (CVT27_28325).
Urea <=> HCO3- + Ammonia. Urea + 2 H2O <=> HCO3- + 2 Ammonia (R13420, EC 3.5.1.5). Catalysed by urease subunit alpha: CVT27_02985, ureC (CVT27_30660); urease subunit beta: CVT27_02990, CVT27_30655; urease subunit gamma: CVT27_02995, CVT27_30645.
Ammonia <=> L-Glutamine. ATP + L-Glutamate + Ammonia <=> ADP + Orthophosphate + L-Glutamine (R00253, EC 6.3.1.2). Catalysed by glutamine synthetase: CVT27_02365, glnA (CVT27_07645), CVT27_07710, glnA (CVT27_07920).
1,3,7-Trimethyluric acid <=> 3,6,8-Trimethylallantoin. 1,3,7-Trimethyluric acid + Oxygen + 2 H2O <=> 3,6,8-Trimethylallantoin + CO2 + Hydrogen peroxide (R07981, EC 1.7.3.3). Catalysed by urate oxidase: pucL.
Acrylic acid <=> Propenoyl-CoA. Acetyl-CoA + Acrylic acid <=> Acetate + Propenoyl-CoA (R05509, EC 2.8.3.12). Catalysed by glutaconate CoA-transferase, subunit A: CVT27_27845; glutaconate CoA-transferase, subunit B: CVT27_27840.
Acrylic acid <=> Acrylamide. Acrylic acid + Ammonia <=> Acrylamide + H2O (R05551, EC 3.5.1.4). Catalysed by amidase: CVT27_28695.
O-Succinyl-L-homoserine + Hydrogen sulfide <=> L-Homocysteine + Succinate (R01288, EC 2.5.1.48). Catalysed by cystathionine gamma-synthase: CVT27_21900.
Anthranilate <=> Anthraniloyl-CoA. ATP + Anthranilate + CoA <=> AMP + Diphosphate + Anthraniloyl-CoA (R00982, EC 6.2.1.32). Catalysed by 2-aminobenzoate-CoA ligase: CVT27_27065.
Anthraniloyl-CoA <=> 2-Amino-5-oxocyclohex-1-enecarbonyl-CoA. Anthraniloyl-CoA + Oxygen + 2 NADH + 2 H+ <=> 2-Amino-5-oxocyclohex-1-enecarbonyl-CoA + H2O + 2 NAD+ (R03998, EC 1.14.13.40). Catalysed by anthraniloyl-CoA monooxygenase: CVT27_27055.
Anthraniloyl-CoA <=> 2-Amino-5-oxocyclohex-1-enecarbonyl-CoA. Anthraniloyl-CoA + Oxygen + 2 NADPH + 2 H+ <=> 2-Amino-5-oxocyclohex-1-enecarbonyl-CoA + H2O + 2 NADP+ (R03999, EC 1.14.13.40). Catalysed by anthraniloyl-CoA monooxygenase: CVT27_27055.
Thiosulfate <=> Sulfite. Thiosulfate + Cyanide ion <=> Sulfite + Thiocyanate (R01931, EC 2.8.1.1). Catalysed by thiosulfate/3-mercaptopyruvate sulfurtransferase: CVT27_18030, CVT27_26515.
D-Glucose 1-phosphate <=> UDP-glucose. UTP + D-Glucose 1-phosphate <=> Diphosphate + UDP-glucose (R00289, EC 2.7.7.9). Catalysed by UTP--glucose-1-phosphate uridylyltransferase: galU (CVT27_12750), galU (CVT27_13520).
UDP-glucose <=> UDP-glucuronate. UDP-glucose + H2O + 2 NAD+ <=> UDP-glucuronate + 2 NADH + 2 H+ (R00286, EC 1.1.1.22). Catalysed by UDPglucose 6-dehydrogenase: CVT27_11800, CVT27_12990, CVT27_15110.
O-Phospho-L-serine <=> L-Serine. O-Phospho-L-serine + H2O <=> L-Serine + Orthophosphate (R00582, EC 3.1.3.3). Catalysed by phosphoserine phosphatase: serB (CVT27_05750).
(R)-Lactate <=> Pyruvate. (R)-Lactate + NAD+ <=> Pyruvate + NADH + H+ (R00704, EC 1.1.1.28). Catalysed by D-lactate dehydrogenase: CVT27_07285.
Ethanol <=> Acetaldehyde. Ethanol + NADP+ <=> Acetaldehyde + NADPH + H+ (R00746, EC 1.1.1.2). Catalysed by alcohol dehydrogenase (NADP+): CVT27_00225.
Ethanol <=> Acetaldehyde. Ethanol + NAD+ <=> Acetaldehyde + NADH + H+ (R00754, EC 1.1.1.1). Catalysed by S-(hydroxymethyl)glutathione dehydrogenase / alcohol dehydrogenase: CVT27_05150, CVT27_08220; alcohol dehydrogenase, propanol-preferring: CVT27_01525.
D-Fructose 1-phosphate <=> Glycerone phosphate. D-Fructose 1-phosphate <=> Glycerone phosphate + D-Glyceraldehyde (R02568, EC 4.1.2.13). Catalysed by fructose-bisphosphate aldolase, class II: CVT27_14955, CVT27_32660.
alpha-D-Glucose <=> beta-D-Glucose (R01602, EC 5.1.3.3). Catalysed by aldose 1-epimerase: CVT27_01755, CVT27_14965.
beta-D-Glucose <=> beta-D-Glucose 6-phosphate. ATP + beta-D-Glucose <=> ADP + beta-D-Glucose 6-phosphate (R01600, EC 2.7.1.2). Catalysed by glucokinase: CVT27_02100, CVT27_07325, CVT27_18705, CVT27_28525.
beta-D-Glucose <=> beta-D-Glucose 6-phosphate. Polyphosphate + beta-D-Glucose <=> Polyphosphate + beta-D-Glucose 6-phosphate (R02187, EC 2.7.1.63). Catalysed by polyphosphate glucokinase: CVT27_22410.
alpha-D-Glucose <=> alpha-D-Glucose 6-phosphate. ATP + alpha-D-Glucose <=> ADP + alpha-D-Glucose 6-phosphate (R01786, EC 2.7.1.2). Catalysed by glucokinase: CVT27_02100, CVT27_07325, CVT27_18705, CVT27_28525.
alpha-D-Glucose <=> alpha-D-Glucose 6-phosphate. Polyphosphate + alpha-D-Glucose <=> Polyphosphate + alpha-D-Glucose 6-phosphate (R02189, EC 2.7.1.63). Catalysed by polyphosphate glucokinase: CVT27_22410.
D-Glucose 1-phosphate <=> alpha-D-Glucose 6-phosphate (R00959, EC 5.4.2.2). Catalysed by phosphoglucomutase: CVT27_00835.
Butanoyl-CoA <=> Crotonoyl-CoA. Butanoyl-CoA + NADP+ <=> Crotonoyl-CoA + NADPH + H+ (R09738, EC 1.3.1.86). Catalysed by crotonyl-CoA reductase: ccrA (CVT27_29040).
myo-Inositol <=> 2,4,6/3,5-Pentahydroxycyclohexanone. myo-Inositol + NAD+ <=> 2,4,6/3,5-Pentahydroxycyclohexanone + NADH + H+ (R01183, EC 1.1.1.18). Catalysed by myo-inositol 2-dehydrogenase / D-chiro-inositol 1-dehydrogenase: CVT27_28500.
2,4,6/3,5-Pentahydroxycyclohexanone <=> 3D-3,5/4-Trihydroxycyclohexane-1,2-dione. 2,4,6/3,5-Pentahydroxycyclohexanone <=> 3D-3,5/4-Trihydroxycyclohexane-1,2-dione + H2O (R02782, EC 4.2.1.44). Catalysed by inosose dehydratase: CVT27_10065.
3D-3,5/4-Trihydroxycyclohexane-1,2-dione <=> 5-Deoxy-D-glucuronate. 3D-3,5/4-Trihydroxycyclohexane-1,2-dione + H2O <=> 5-Deoxy-D-glucuronate (R08603, EC 3.7.1.22). Catalysed by 3D-(3,5/4)-trihydroxycyclohexane-1,2-dione acylhydrolase (decyclizing): iolD (CVT27_10045).
5-Deoxy-D-glucuronate <=> 2-Deoxy-5-keto-D-gluconic acid (R08503, EC 5.3.1.30). Catalysed by 5-deoxy-glucuronate isomerase: iolB (CVT27_10050).
2-Deoxy-5-keto-D-gluconic acid <=> 2-Deoxy-5-keto-D-gluconic acid 6-phosphate. 2-Deoxy-5-keto-D-gluconic acid + ATP <=> 2-Deoxy-5-keto-D-gluconic acid 6-phosphate + ADP (R05661, EC 2.7.1.92). Catalysed by 5-dehydro-2-deoxygluconokinase: iolC (CVT27_10060).
Benzoyl phosphate <=> Benzoate. Benzoyl phosphate + H2O <=> Benzoate + Orthophosphate (R01421, EC 3.6.1.7). Catalysed by acylphosphatase: CVT27_25370.
Cholesterol <=> Cholest-4-en-3-one. Cholesterol + Oxygen <=> Cholest-4-en-3-one + Hydrogen peroxide (R01459, EC 1.1.3.6). Catalysed by cholesterol oxidase: CVT27_21170, CVT27_31935.
Cholest-4-en-3-one <=> Delta4-Dafachronic acid. Cholest-4-en-3-one + 6 Reduced ferredoxin + 6 H+ + 3 Oxygen <=> Delta4-Dafachronic acid + 6 Oxidized ferredoxin + 4 H2O (R11357, EC 1.14.15.29). Catalysed by cholest-4-en-3-one 26-monooxygenase: CVT27_08435.
Delta4-Dafachronic acid <=> (25S)-3-Oxocholest-4-en-26-oyl-CoA. ATP + Delta4-Dafachronic acid + CoA <=> AMP + Diphosphate + (25S)-3-Oxocholest-4-en-26-oyl-CoA (R10770, EC 6.2.1.42). Catalysed by 3-oxocholest-4-en-26-oate---CoA ligase: CVT27_00500.
(25S)-3-Oxocholest-4-en-26-oyl-CoA <=> 3-Oxocholest-4,24-dien-26-oyl-CoA. (25S)-3-Oxocholest-4-en-26-oyl-CoA + Acceptor <=> 3-Oxocholest-4,24-dien-26-oyl-CoA + Reduced acceptor (R13463, EC 1.3.99.-). Catalysed by 3-oxocholest-4-en-26-oyl-CoA dehydrogenase alpha subunit: CVT27_00615, CVT27_16780; 3-oxocholest-4-en-26-oyl-CoA dehydrogenase beta subunit: CVT27_16130, CVT27_16790.
(25R)-3-Oxocholest-4-en-26-oate <=> (25R)-3-Oxocholest-4-en-26-oyl-CoA. (25R)-3-Oxocholest-4-en-26-oate + ATP + CoA <=> (25R)-3-Oxocholest-4-en-26-oyl-CoA + AMP + Diphosphate (R13461, EC 6.2.1.42). Catalysed by 3-oxocholest-4-en-26-oate---CoA ligase: CVT27_00500.
Pyridoxine <=> Pyridoxal. Pyridoxine + NADP+ <=> Pyridoxal + NADPH + H+ (R01708, EC 1.1.1.65). Catalysed by pyridoxine 4-dehydrogenase: CVT27_15505.
Pyridoxamine <=> Pyridoxal. Pyridoxamine + H2O + Oxygen <=> Pyridoxal + Ammonia + Hydrogen peroxide (R01710, EC 1.4.3.5). Catalysed by pyridoxamine 5'-phosphate oxidase: pdxH (CVT27_19605), CVT27_19990.
Pyridoxine <=> Pyridoxal. Pyridoxine + Oxygen <=> Pyridoxal + Hydrogen peroxide (R01711, EC 1.4.3.5). Catalysed by pyridoxamine 5'-phosphate oxidase: pdxH, CVT27_19990.
L-Homoserine <=> O-Phospho-L-homoserine. ATP + L-Homoserine <=> ADP + O-Phospho-L-homoserine (R01771, EC 2.7.1.39). Catalysed by homoserine kinase: CVT27_23885.
O-Phospho-L-homoserine <=> L-Threonine. O-Phospho-L-homoserine + H2O <=> L-Threonine + Orthophosphate (R01466, EC 4.2.3.1). Catalysed by threonine synthase: CVT27_17235, CVT27_18735, CVT27_23875.
L-Threonine <=> Glycine. L-Threonine <=> Glycine + Acetaldehyde (R00751, EC 4.1.2.48). Catalysed by threonine aldolase: CVT27_02150.
L-Homoserine <=> L-Aspartate 4-semialdehyde. L-Homoserine + NAD+ <=> L-Aspartate 4-semialdehyde + NADH + H+ (R01773, EC 1.1.1.3). Catalysed by homoserine dehydrogenase: CVT27_23870.
L-Homoserine <=> L-Aspartate 4-semialdehyde. L-Homoserine + NADP+ <=> L-Aspartate 4-semialdehyde + NADPH + H+ (R01775, EC 1.1.1.3). Catalysed by homoserine dehydrogenase: CVT27_23870.
L-Homoserine <=> O-Succinyl-L-homoserine. Succinyl-CoA + L-Homoserine <=> CoA + O-Succinyl-L-homoserine (R01777, EC 2.3.1.46). Catalysed by homoserine O-acetyltransferase/O-succinyltransferase: CVT27_01560.
3-[(3aS,4S,7aS)-7a-Methyl-1,5-dioxo-octahydro-1H-inden-4-yl]propanoate <=> 3-[(3aS,4S,7aS)-7a-Methyl-1,5-dioxo-octahydro-1H-inden-4-yl]propanoyl-CoA. ATP + 3-[(3aS,4S,7aS)-7a-Methyl-1,5-dioxo-octahydro-1H-inden-4-yl]propanoate + CoA <=> AMP + Diphosphate + 3-[(3aS,4S,7aS)-7a-Methyl-1,5-dioxo-octahydro-1H-inden-4-yl]propanoyl-CoA (R10769, EC 6.2.1.41). Catalysed by HIP---CoA ligase: CVT27_20050.
N-Succinyl-LL-2,6-diaminoheptanedioate <=> LL-2,6-Diaminoheptanedioate. N-Succinyl-LL-2,6-diaminoheptanedioate + H2O <=> Succinate + LL-2,6-Diaminoheptanedioate (R02734, EC 3.5.1.18). Catalysed by succinyl-diaminopimelate desuccinylase: CVT27_22800.
LL-2,6-Diaminoheptanedioate <=> meso-2,6-Diaminoheptanedioate (R02735, EC 5.1.1.7). Catalysed by diaminopimelate epimerase: CVT27_26215, dapF (CVT27_28140).
meso-2,6-Diaminoheptanedioate <=> L-Lysine. meso-2,6-Diaminoheptanedioate <=> L-Lysine + CO2 (R00451, EC 4.1.1.20). Catalysed by diaminopimelate decarboxylase: lysA (CVT27_23865), lysA (CVT27_30320), CVT27_30870.
L-Fuculose 1-phosphate <=> (S)-Lactaldehyde + Glycerone phosphate. L-Fuculose 1-phosphate <=> Glycerone phosphate + (S)-Lactaldehyde (R02262, EC 4.1.2.17). Catalysed by L-fuculose-phosphate aldolase: CVT27_05955.
D-Fructose <=> D-Fructose 1-phosphate. Protein N(pi)-phospho-L-histidine + D-Fructose <=> Protein histidine + D-Fructose 1-phosphate (R03232, EC 2.7.1.202). Catalysed by fructose PTS system EIIBC or EIIC component: CVT27_00370.
2-Carboxy-2,5-dihydro-5-oxofuran-2-acetate <=> 2-Oxo-2,3-dihydrofuran-5-acetate. 2-Carboxy-2,5-dihydro-5-oxofuran-2-acetate <=> 2-Oxo-2,3-dihydrofuran-5-acetate + CO2 (R03470, EC 4.1.1.44). Catalysed by 3-oxoadipate enol-lactonase / 4-carboxymuconolactone decarboxylase: CVT27_28535.
D-Allose 6-phosphate <=> D-Allulose 6-phosphate (R09030, EC 5.3.1.6). Catalysed by ribose 5-phosphate isomerase B: CVT27_09705.
3-Hydroxy-3-(4-methylpent-3-en-1-yl)glutaryl-CoA <=> 7-Methyl-3-oxo-6-octenoyl-CoA. 3-Hydroxy-3-(4-methylpent-3-en-1-yl)glutaryl-CoA <=> 7-Methyl-3-oxo-6-octenoyl-CoA + Acetate (R08090, EC 4.1.3.4). Catalysed by hydroxymethylglutaryl-CoA lyase: CVT27_10450.
7-Methyl-3-oxo-6-octenoyl-CoA <=> 5-Methylhex-4-enoyl-CoA + Acetyl-CoA. 7-Methyl-3-oxo-6-octenoyl-CoA + CoA <=> 5-Methylhex-4-enoyl-CoA + Acetyl-CoA (R08091, EC 2.3.1.16). Catalysed by acetyl-CoA acyltransferase: CVT27_06740, CVT27_08430, CVT27_08235, CVT27_27345.
(2E)-5-Methylhexa-2,4-dienoyl-CoA <=> 3-Hydroxy-5-methylhex-4-enoyl-CoA. (2E)-5-Methylhexa-2,4-dienoyl-CoA + H2O <=> 3-Hydroxy-5-methylhex-4-enoyl-CoA (R08093, EC 4.2.1.17). Catalysed by enoyl-CoA hydratase: CVT27_24365, CVT27_28730; 3-hydroxyacyl-CoA dehydrogenase / enoyl-CoA hydratase / 3-hydroxybutyryl-CoA epimerase: CVT27_29870.
3-Hydroxy-5-methylhex-4-enoyl-CoA <=> 5-Methyl-3-oxo-4-hexenoyl-CoA. 3-Hydroxy-5-methylhex-4-enoyl-CoA + NAD+ <=> 5-Methyl-3-oxo-4-hexenoyl-CoA + NADH + H+ (R08094, EC 1.1.1.35). Catalysed by 3-hydroxyacyl-CoA dehydrogenase / enoyl-CoA hydratase / 3-hydroxybutyryl-CoA epimerase: CVT27_29870.
5-Methyl-3-oxo-4-hexenoyl-CoA <=> 3-Methylcrotonyl-CoA. 5-Methyl-3-oxo-4-hexenoyl-CoA + CoA <=> 3-Methylcrotonyl-CoA + Acetyl-CoA (R08095, EC 2.3.1.16). Catalysed by acetyl-CoA acyltransferase: CVT27_06740, CVT27_08430, CVT27_08235, CVT27_27345.
O-Phospho-L-serine <=> 3-Phosphonooxypyruvate. O-Phospho-L-serine + 2-Oxoglutarate <=> 3-Phosphonooxypyruvate + L-Glutamate (R04173, EC 2.6.1.52). Catalysed by phosphoserine aminotransferase: CVT27_19385.
2,3,4,5-Tetrahydrodipicolinate <=> (2S,4S)-4-Hydroxy-2,3,4,5-tetrahydrodipicolinate. 2,3,4,5-Tetrahydrodipicolinate + NAD+ + H2O <=> (2S,4S)-4-Hydroxy-2,3,4,5-tetrahydrodipicolinate + NADH + H+ (R04198, EC 1.17.1.8). Catalysed by 4-hydroxy-tetrahydrodipicolinate reductase: CVT27_25925.
2,3,4,5-Tetrahydrodipicolinate <=> (2S,4S)-4-Hydroxy-2,3,4,5-tetrahydrodipicolinate. 2,3,4,5-Tetrahydrodipicolinate + NADP+ + H2O <=> (2S,4S)-4-Hydroxy-2,3,4,5-tetrahydrodipicolinate + NADPH + H+ (R04199, EC 1.17.1.8). Catalysed by 4-hydroxy-tetrahydrodipicolinate reductase: CVT27_25925.
2,3,4,5-Tetrahydrodipicolinate <=> N-Succinyl-2-L-amino-6-oxoheptanedioate. Succinyl-CoA + 2,3,4,5-Tetrahydrodipicolinate + H2O <=> CoA + N-Succinyl-2-L-amino-6-oxoheptanedioate (R04365, EC 2.3.1.117). Catalysed by 2,3,4,5-tetrahydropyridine-2,6-dicarboxylate N-succinyltransferase: dapD (CVT27_06145).
N-Succinyl-LL-2,6-diaminoheptanedioate <=> N-Succinyl-2-L-amino-6-oxoheptanedioate. N-Succinyl-LL-2,6-diaminoheptanedioate + 2-Oxoglutarate <=> N-Succinyl-2-L-amino-6-oxoheptanedioate + L-Glutamate (R04475, EC 2.6.1.17). Catalysed by acetylornithine/N-succinyldiaminopimelate aminotransferase: CVT27_04445; N-succinyldiaminopimelate aminotransferase: CVT27_14990.
Chloroacetaldehyde <=> Chloroacetic acid. Chloroacetaldehyde + NAD+ + H2O <=> Chloroacetic acid + NADH + H+ (R05286, EC 1.2.1.3). Catalysed by aldehyde dehydrogenase (NAD+): CVT27_03880, CVT27_05155, CVT27_08395, CVT27_09785, CVT27_14080, CVT27_21740.
trans-3-Chloro-2-propene-1-ol <=> trans-3-Chloroallyl aldehyde. trans-3-Chloro-2-propene-1-ol + NAD+ <=> trans-3-Chloroallyl aldehyde + NADH + H+ (R05233, EC 1.1.1.1). Catalysed by S-(hydroxymethyl)glutathione dehydrogenase / alcohol dehydrogenase: CVT27_05150, CVT27_08220; alcohol dehydrogenase, propanol-preferring: CVT27_01525.
trans-3-Chloroallyl aldehyde <=> trans-3-Chloroacrylic acid. trans-3-Chloroallyl aldehyde + H2O <=> trans-3-Chloroacrylic acid + 2 H+ (R05237, EC 1.2.1.3). Catalysed by aldehyde dehydrogenase (NAD+): CVT27_03880, CVT27_05155, CVT27_08395, CVT27_09785, CVT27_14080, CVT27_21740.
cis-3-Chloro-2-propene-1-ol <=> cis-3-Chloroallyl aldehyde. cis-3-Chloro-2-propene-1-ol + NAD+ <=> cis-3-Chloroallyl aldehyde + NADH + H+ (R05234, EC 1.1.1.1). Catalysed by S-(hydroxymethyl)glutathione dehydrogenase / alcohol dehydrogenase: CVT27_05150, CVT27_08220; alcohol dehydrogenase, propanol-preferring: CVT27_01525.
cis-3-Chloroallyl aldehyde <=> cis-3-Chloroacrylic acid. cis-3-Chloroallyl aldehyde + H2O <=> cis-3-Chloroacrylic acid + 2 H+ (R05238, EC 1.2.1.3). Catalysed by aldehyde dehydrogenase (NAD+): CVT27_03880, CVT27_05155, CVT27_08395, CVT27_09785, CVT27_14080, CVT27_21740.
Benzoylacetyl-CoA <=> Benzoyl-CoA. Benzoylacetyl-CoA + CoA <=> Benzoyl-CoA + Acetyl-CoA (R05506, EC 2.3.1.16). Catalysed by acetyl-CoA acyltransferase: CVT27_06740, CVT27_08430, CVT27_08235, CVT27_27345.
3-(3-Hydroxyphenyl)propanoic acid <=> 3-(2,3-Dihydroxyphenyl)propanoate. 3-(3-Hydroxyphenyl)propanoic acid + Oxygen + NADH + H+ <=> 3-(2,3-Dihydroxyphenyl)propanoate + H2O + NAD+ (R06786, EC 1.14.13.127). Catalysed by 3-(3-hydroxy-phenyl)propionate hydroxylase: CVT27_26150.
Phenylpropanoate <=> cis-3-(Carboxy-ethyl)-3,5-cyclo-hexadiene-1,2-diol. Phenylpropanoate + Oxygen + NADH + H+ <=> cis-3-(Carboxy-ethyl)-3,5-cyclo-hexadiene-1,2-diol + NAD+ (R06782, EC 1.14.12.19). Catalysed by 3-phenylpropionate/trans-cinnamate dioxygenase ferredoxin reductase component: CVT27_07225, CVT27_08880; 3-phenylpropionate/trans-cinnamate dioxygenase ferredoxin component: CVT27_06210.
1-Hydroxymethylnaphthalene <=> 1-Naphthaldehyde. 1-Hydroxymethylnaphthalene + NAD+ <=> 1-Naphthaldehyde + NADH + H+ (R06917, EC 1.1.1.1). Catalysed by S-(hydroxymethyl)glutathione dehydrogenase / alcohol dehydrogenase: CVT27_05150, CVT27_08220; alcohol dehydrogenase, propanol-preferring: CVT27_01525.
(2-Naphthyl)methanol <=> 2-Naphthaldehyde. (2-Naphthyl)methanol + NAD+ <=> 2-Naphthaldehyde + NADH + H+ (R06927, EC 1.1.1.1). Catalysed by S-(hydroxymethyl)glutathione dehydrogenase / alcohol dehydrogenase: CVT27_05150, CVT27_08220; alcohol dehydrogenase, propanol-preferring: CVT27_01525.
2-Phenylacetamide <=> Phenylacetic acid. 2-Phenylacetamide + H2O <=> Phenylacetic acid + Ammonia (R02540, EC 3.5.1.4). Catalysed by amidase: CVT27_28695.
Benzamide <=> Benzoate. Benzamide + H2O <=> Benzoate + Ammonia (R05590, EC 3.5.1.4). Catalysed by amidase: CVT27_28695.
Trinitrotoluene <=> 4-Hydroxylamino-2,6-dinitrotoluene. Trinitrotoluene + 2 NADPH + 2 H+ <=> 4-Hydroxylamino-2,6-dinitrotoluene + 2 NADP+ + H2O (R08014, EC 1.-.-.-). Catalysed by N-ethylmaleimide reductase: CVT27_06045, CVT27_15375, CVT27_17970.
Trinitrotoluene <=> 4-Hydroxylamino-2,6-dinitrotoluene. Trinitrotoluene + 2 NADH + 2 H+ <=> 4-Hydroxylamino-2,6-dinitrotoluene + 2 NAD+ + H2O (R08017, EC 1.-.-.-). Catalysed by N-ethylmaleimide reductase: CVT27_06045, CVT27_15375, CVT27_17970.
Trinitrotoluene <=> 2-Hydroxylamino-4,6-dinitrotoluene. Trinitrotoluene + 2 NADH + 2 H+ <=> 2-Hydroxylamino-4,6-dinitrotoluene + 2 NAD+ + H2O (R08042, EC 1.-.-.-). Catalysed by N-ethylmaleimide reductase: CVT27_06045, CVT27_15375, CVT27_17970.
1D-chiro-Inositol <=> 1-Keto-D-chiro-inositol. 1D-chiro-Inositol + NAD+ <=> 1-Keto-D-chiro-inositol + NADH + H+ (R09951, EC 1.1.1.369). Catalysed by myo-inositol 2-dehydrogenase / D-chiro-inositol 1-dehydrogenase: CVT27_28500.
Methanesulfonic acid <=> Sulfite. Methanesulfonic acid + Reduced FMN + Oxygen <=> FMN + Sulfite + H2O + Formaldehyde (R10206, EC 1.14.14.34, 1.14.14.5). Catalysed by FMN reductase: ssuE (CVT27_06095), CVT27_15780, ssuE (CVT27_31495); alkanesulfonate monooxygenase: CVT27_02790, CVT27_06085.
3,24-Dioxocholest-4-en-26-oyl-CoA <=> 3-Oxochol-4-en-24-oyl-CoA. 3,24-Dioxocholest-4-en-26-oyl-CoA + CoA <=> 3-Oxochol-4-en-24-oyl-CoA + Propanoyl-CoA (R13467, EC 2.3.1.16). Catalysed by acetyl-CoA acyltransferase: CVT27_06740, CVT27_08430, CVT27_08235, CVT27_27345.
3,22-Dioxochol-4-en-24-oyl-CoA <=> 3-Oxopregnene-20-carboxyl-CoA. 3,22-Dioxochol-4-en-24-oyl-CoA + CoA <=> 3-Oxopregnene-20-carboxyl-CoA + Acetyl-CoA (R13471, EC 2.3.1.16). Catalysed by acetyl-CoA acyltransferase: CVT27_06740, CVT27_08430, CVT27_08235, CVT27_27345.
3-Oxo-4,17-pregnadiene-20-carboxyl-CoA <=> 17-Hydroxy-3-oxo-4-pregnene-20-carboxyl-CoA. 3-Oxo-4,17-pregnadiene-20-carboxyl-CoA + H2O <=> 17-Hydroxy-3-oxo-4-pregnene-20-carboxyl-CoA (R13473, EC 4.2.1.-). Catalysed by 3-oxo-4,17-pregnadiene-20-carboxyl-CoA hydratase alpha subunit: CVT27_16785; 3-oxo-4,17-pregnadiene-20-carboxyl-CoA hydratase beta subunit: CVT27_16795.
17-Hydroxy-3-oxo-4-pregnene-20-carboxyl-CoA <=> Androstenedione. 17-Hydroxy-3-oxo-4-pregnene-20-carboxyl-CoA <=> Androstenedione + Propanoyl-CoA (R13474, EC 4.1.3.-). Catalysed by 17-hydroxy-3-oxo-4-pregnene-20-carboxyl-CoA lyase: CVT27_16800.
3-[(3aS,4S,5R,7aS)-5-Hydroxy-7a-methyl-1-oxooctahydro-1H-inden-4-yl]-3-oxopropanoyl-CoA <=> (3aS,4S,5R,7aS)-5-Hydroxy-7a-methyl-1-oxooctahydro-1H-indene-4-carboxyl-CoA + Acetyl-CoA. 3-[(3aS,4S,5R,7aS)-5-Hydroxy-7a-methyl-1-oxooctahydro-1H-inden-4-yl]-3-oxopropanoyl-CoA + CoA <=> (3aS,4S,5R,7aS)-5-Hydroxy-7a-methyl-1-oxooctahydro-1H-indene-4-carboxyl-CoA + Acetyl-CoA (R13479, EC 2.3.1.16). Catalysed by acetyl-CoA acyltransferase: CVT27_06740, CVT27_08430, CVT27_08235, CVT27_27345.
9-Carboxy-6-methyl-3,7-dioxononanoyl-CoA <=> 7-Carboxy-4-methyl-5-oxoheptanoyl-CoA. 9-Carboxy-6-methyl-3,7-dioxononanoyl-CoA + CoA <=> 7-Carboxy-4-methyl-5-oxoheptanoyl-CoA + Acetyl-CoA (R13483, EC 2.3.1.16). Catalysed by acetyl-CoA acyltransferase: CVT27_06740, CVT27_08430, CVT27_08235, CVT27_27345.

## Other genes on the map
sfnG (CVT27_06105): dimethyl sulfone monooxygenase SfnG [K17228; EC 1.14.14.35]

## Modules complete in this genome
Ectoine biosynthesis, aspartate => ectoine (M00033)
Pentose phosphate pathway (Pentose phosphate cycle) (M00004)
Pentose phosphate pathway, oxidative phase, glucose-6P => ribulose-5P (M00006)
Pentose phosphate pathway, non-oxidative phase, fructose-6P => ribose-5P (M00007)
Assimilatory sulfate reduction, sulfate => H2S (M00176)
Phosphate acetyltransferase-acetate kinase pathway, acetyl-CoA => acetate (M00579)
CAM (Crassulacean acid metabolism), dark (M00168)
Methylcitrate cycle (M00982)
